Exchange/demand reaction in Megamonas funiformis YIT 11815
Subsystem of AGORA 1.03 Megamonas funiformis YIT 11815, a genome-scale metabolic model of Megamonas funiformis YIT 11815. It holds 159 reactions and 112 genes.

- ATP + H2O → ADP + H+ + phosphate in the cytosol. Demand for ATP, Cytosolic, no gene assigned.
- Pimelate ⇌ in the extracellular space. Pimelate exchange, encoded by 742816.3.peg.147.
- → DNA replication in the cytosol. DNA replication, encoded by unknown genes and g.27486.CDS.1599 and unknown gene and g.27486.CDS.2311 and g.27486.CDS.1024 and (g.27486.CDS.1678 or g.27486.CDS.349) and (g.27486.CDS.1868 or g.27486.CDS.1630) and g.27486.CDS.1579 and g.27486.CDS.806 and g.27486.CDS.1344 and (g.27486.CDS.2331 or g.27486.CDS.1600 or g.27486.CDS.75 or g.27486.CDS.66 or g.27486.CDS.164) and g.27486.CDS.1282 and g.27486.CDS.1070 and g.27486.CDS.1182 and g.27486.CDS.150 and g.27486.CDS.1055 and g.27486.CDS.1752 and g.27486.CDS.1705 and unknown genes and g.27486.CDS.964 and g.27486.CDS.167.
- → Protein biosynthesis in the cytosol. Protein biosynthesis, encoded by g.27486.CDS.935 and g.27486.CDS.585 and g.27486.CDS.1176 and g.27486.CDS.1538 and g.27486.CDS.1510 and g.27486.CDS.114 and g.27486.CDS.1062 and g.27486.CDS.1662 and g.27486.CDS.1212 and g.27486.CDS.1877 and g.27486.CDS.1776 and g.27486.CDS.1123 and g.27486.CDS.1445 and g.27486.CDS.1036 and g.27486.CDS.1858 and g.27486.CDS.1909 and g.27486.CDS.1921 and g.27486.CDS.1889 and g.27486.CDS.1269 and g.27486.CDS.1867 and g.27486.CDS.738 and unknown gene and g.27486.CDS.1346 and g.27486.CDS.1283 and g.27486.CDS.1790 and g.27486.CDS.721 and g.27486.CDS.1525 and g.27486.CDS.1646 and g.27486.CDS.1913 and g.27486.CDS.1299 and g.27486.CDS.1392 and g.27486.CDS.1506 and g.27486.CDS.1109 and g.27486.CDS.256 and g.27486.CDS.1159 and g.27486.CDS.1224 and g.27486.CDS.298 and g.27486.CDS.2409 and g.27486.CDS.1205 and g.27486.CDS.1001 and g.27486.CDS.1892 and g.27486.CDS.205 and g.27486.CDS.13 and g.27486.CDS.999 and g.27486.CDS.1564 and g.27486.CDS.1737 and g.27486.CDS.1629 and g.27486.CDS.1221 and g.27486.CDS.1256 and g.27486.CDS.1458 and g.27486.CDS.1884 and g.27486.CDS.1052 and g.27486.CDS.1938 and g.27486.CDS.1661 and g.27486.CDS.1558 and g.27486.CDS.1315 and g.27486.CDS.1146 and g.27486.CDS.1912 and g.27486.CDS.2165 and g.27486.CDS.1692 and g.27486.CDS.1383 and g.27486.CDS.1665 and g.27486.CDS.846 and g.27486.CDS.1528 and g.27486.CDS.1257 and g.27486.CDS.1092 and g.27486.CDS.1713 and g.27486.CDS.1259 and g.27486.CDS.1659 and g.27486.CDS.1502 and g.27486.CDS.1485 and g.27486.CDS.403 and g.27486.CDS.974 and g.27486.CDS.1326 and g.27486.CDS.1806 and g.27486.CDS.1720 and g.27486.CDS.2369.
- → RNA transcription in the cytosol. RNA transcription, encoded by g.27486.CDS.1730 and g.27486.CDS.105 and g.27486.CDS.1481 and g.27486.CDS.1863 and g.27486.CDS.1813 and unknown gene and g.27486.CDS.1387 and g.27486.CDS.1812 and g.27486.CDS.153 and g.27486.CDS.1562 and g.27486.CDS.1126 and g.27486.CDS.89 and unknown gene.
Boundary reactions, cytosol, leaves the system: 2-(Hydroxymethyl)phenol; 5-Methylthio-D-ribose; L-homocysteine.
Boundary reactions, cytosol, both ways: 4,5-dihydroxy-2,3-pentanedione; Produced biomass.
Boundary reactions, extracellular space, both ways: meso-2,6-Diaminoheptanedioate; 2-Demethylmenaquinone 8; 2-Oxobutanoate; acetate; acetaldehyde; N-acetyl-D-glucosamine; Adenine; Adenosine; Adenosylcobalamin; D-alanine; L-alanine; L-alanyl-L-aspartate; L-alanyl-L-glutamine; L-alanyl-L-glutamate; L-alanylglycine; L-alanyl-L-histidine; L-alanyl-L-leucine; L-alanyl-L-threonine; AMP; L-arabinose; Arbutin; Arsenobetaine; L-asparagine; arsenite; arsenate; L-aspartate(1-); (R)-3-hydroxybutyrate; Biotin; calcium(2+); Cob(I)alamin; Cob(II)alamin; Cadmium; cellobiose; L-cysteinylglycine; chorismate; Chloride; carbon dioxide; Co2+; chromate; cytosine; crotonobetaine; Cu2+; L-cysteine; Cytidine; 2-deoxyadenosine; Deoxycytidine; laurate; Deoxyguanosine; Deoxyinosine; Deoxyuridine; Fe2+; Fe3+; Folate; Formate; D-Fructose; Fumarate; D-Galactose; galactitol; D-Galacturonate; D-Glucosamine; gamma-butyrobetaine; glycolaldehyde; D-glucose; D-gluconate; D-glucuronate; L-glutamine; L-glutamate(1-); Glycine; Glycyl-L-asparagine; Glycyl-L-aspartate; glycine betaine; Glycerol; Gly-Cys; Glycyl-L-glutamine; Glycyl-L-glutamate; Glycylleucine; Glycyl-L-methionine; Glycylphenylalanine; Glycylproline; Glycyl-L-tyrosine; Guanine; proton; Water; Hg2+; L-histidine; Hypoxanthine; L-isoleucine; myo-inositol; Inosine; potassium; (S)-lactate; Lactose; L-leucine; L-lysinium(1+); (S)-malate(2-); Maltose; D-Mannose; Melibiose; D-Methionine; L-methionine; L-methionyl-L-alanine; L-methionine-R-sulfoxide; L-Methionine Sulfoxide; magnesium; Mn2+; D-Mannitol; Menaquinone 8; Sodium; Nicotinate; Ammonium; Nitrite; Nitrate; O2; Ornithine; Lead; L-phenylalanine; Protoheme; hydrogenphosphate; (R)-Pantothenate; propionate; Diphosphate; L-proline; Pyridoxamine; Pyridoxal; Pyridoxine; Ubiquinone-8; Raffinose; Riboflavin; Salicin; D-glucitol; D-serine; L-serine; Siroheme; sulfate; Succinate; Sucrose; Taurine; Thiamin; L-threonine; Thymidine; Trehalose; L-tryptophan; tetradecanoate (n-C14:0); L-tyrosine; uracil; Uridine; L-valine; aldehydo-D-xylose; Zinc.

Genes: 742816.3.peg.147, g.27486.CDS.1599, g.27486.CDS.2311, g.27486.CDS.1024, g.27486.CDS.1678, g.27486.CDS.349, g.27486.CDS.1868, g.27486.CDS.1630, g.27486.CDS.1579, g.27486.CDS.806, g.27486.CDS.1344, g.27486.CDS.2331, g.27486.CDS.1600, g.27486.CDS.75, g.27486.CDS.66, g.27486.CDS.164, g.27486.CDS.1282, g.27486.CDS.1070, g.27486.CDS.1182, g.27486.CDS.150, g.27486.CDS.1055, g.27486.CDS.1752, g.27486.CDS.1705, g.27486.CDS.964, g.27486.CDS.167, g.27486.CDS.935, g.27486.CDS.585, g.27486.CDS.1176, g.27486.CDS.1538, g.27486.CDS.1510, g.27486.CDS.114, g.27486.CDS.1062, g.27486.CDS.1662, g.27486.CDS.1212, g.27486.CDS.1877, g.27486.CDS.1776, g.27486.CDS.1123, g.27486.CDS.1445, g.27486.CDS.1036, g.27486.CDS.1858, g.27486.CDS.1909, g.27486.CDS.1921, g.27486.CDS.1889, g.27486.CDS.1269, g.27486.CDS.1867, g.27486.CDS.738, g.27486.CDS.1346, g.27486.CDS.1283, g.27486.CDS.1790, g.27486.CDS.721, g.27486.CDS.1525, g.27486.CDS.1646, g.27486.CDS.1913, g.27486.CDS.1299, g.27486.CDS.1392, g.27486.CDS.1506, g.27486.CDS.1109, g.27486.CDS.256, g.27486.CDS.1159, g.27486.CDS.1224, g.27486.CDS.298, g.27486.CDS.2409, g.27486.CDS.1205, g.27486.CDS.1001, g.27486.CDS.1892, g.27486.CDS.205, g.27486.CDS.13, g.27486.CDS.999, g.27486.CDS.1564, g.27486.CDS.1737, g.27486.CDS.1629, g.27486.CDS.1221, g.27486.CDS.1256, g.27486.CDS.1458, g.27486.CDS.1884, g.27486.CDS.1052, g.27486.CDS.1938, g.27486.CDS.1661, g.27486.CDS.1558, g.27486.CDS.1315, g.27486.CDS.1146, g.27486.CDS.1912, g.27486.CDS.2165, g.27486.CDS.1692, g.27486.CDS.1383, g.27486.CDS.1665, g.27486.CDS.846, g.27486.CDS.1528, g.27486.CDS.1257, g.27486.CDS.1092, g.27486.CDS.1713, g.27486.CDS.1259, g.27486.CDS.1659, g.27486.CDS.1502, g.27486.CDS.1485, g.27486.CDS.403, g.27486.CDS.974, g.27486.CDS.1326, g.27486.CDS.1806, g.27486.CDS.1720, g.27486.CDS.2369, g.27486.CDS.1730, g.27486.CDS.105, g.27486.CDS.1481, g.27486.CDS.1863, g.27486.CDS.1813, g.27486.CDS.1387, g.27486.CDS.1812, g.27486.CDS.153, g.27486.CDS.1562, g.27486.CDS.1126, g.27486.CDS.89